2-methylcitrate cycle I in Pseudomonas putida KT2440
Subsystem of Generated from BioCyc Pathway/Genome Database (SystemsBioinformatics/pub-data), a genome-scale metabolic model of Pseudomonas putida KT2440. It holds 4 reactions and 4 genes.

reaction | equation | compartment | EC | gene rule | PMID
2-METHYLCITRATE-SYNTHASE-RXN | oxaloacetate + propanoyl-CoA + H2O → (2S,3S)-2-methylcitrate + CoA + H+ | CCO-CYTOSOL | 2.3.3.5 | PP_2335 | -
2-METHYLCITRATE-DEHYDRATASE-RXN | (2S,3S)-2-methylcitrate → cis-2-methylaconitate + H2O | CCO-CYTOSOL | 4.2.1.79 | PP_2338 | -
4.2.1.99-RXN | cis-2-methylaconitate + H2O → (2R,3S)-2-methylisocitrate | CCO-CYTOSOL | 4.2.1.99 | PP_2339 | -
(2S,3R)-3-Hydroxybutane-1,2,3-tricarboxylate pyruvate-lyase | (2R,3S)-2-methylisocitrate → succinate + pyruvate | CCO-CYTOSOL | 4.1.3.30 | PP_2334 | -